even iso-branched-chain fatty acid biosynthesis in an organism or community that the file does not name
Subsystem of filtered-Reactions.tbl (DriesClose/Validation-PaRMMoSaHN), a genome-scale metabolic model of an organism or community that the file does not name. It holds 25 reactions and 6 genes.

1. L-Leucine:2-oxoglutarate aminotransferase (rxn00806_c0), EC 2.6.1.42
   2-Oxoglutarate + L-Leucine <-> L-Glutamate + 4MOP  (cytosol)
   Genes: NOEMGP_12645
   KEGG R01090; MetaNetX MNXR96229

2. L-Valine:2-oxoglutarate aminotransferase (rxn00903_c0), EC 2.6.1.42
   2-Oxoglutarate + L-Valine <-> L-Glutamate + 3-Methyl-2-oxobutanoate  (cytosol)
   Genes: NOEMGP_12645
   KEGG R01214; MetaNetX MNXR96230

3. L-Isoleucine:2-oxoglutarate aminotransferase (rxn01575_c0), EC 2.6.1.42
   2-Oxoglutarate + L-Isoleucine <-> L-Glutamate + 3MOP  (cytosol)
   Genes: NOEMGP_12645
   KEGG R02199; MetaNetX MNXR96228

4. (S)-3-methyl-2-oxopentanoate:NAD+ 2-oxidoreductase (CoA-methylbutanoylating) (rxn02269_c0), EC 1.2.1.25
   NAD + CoA + 3MOP -> CO2 + NADH + 2-Methylbutyryl-CoA  (cytosol)
   Genes: NOEMGP_03850 or NOEMGP_05915
   MetaNetX MNXR102174

5. 3-methyl-2-oxobutanoate:NAD+ oxidoreductase (CoA-mehtylpropanoylating) (rxn00899_c0), EC 1.2.1.25
   NAD + CoA + 3-Methyl-2-oxobutanoate -> CO2 + NADH + Isobutyryl-CoA  (cytosol)
   Genes: NOEMGP_03850 or NOEMGP_05915
   KEGG R01210; MetaNetX MNXR102173

6. 4-methyl-2-oxopentanoate:NAD+ oxidoreductase (CoA-mehtylpropanoylating) (rxn01207_c0), EC 1.2.1.25
   NAD + CoA + 4MOP -> CO2 + NADH + Isovaleryl-CoA  (cytosol)
   Genes: NOEMGP_03850 or NOEMGP_05915
   KEGG R01651; MetaNetX MNXR102172

7. (3R)-3-Hydroxypalmitoyl-[acyl-carrier-protein]:NADP+ oxidoreductase (rxn05336_c0), EC 1.1.1.100
   NADP + R-3-hydroxypalmitoyl-acyl-carrierprotein- <-> H+ + NADPH + 3-oxohexadecanoyl-acp  (cytosol)
   Genes: NOEMGP_14435
   KEGG R04543; MetaNetX MNXR94946

8. (3R)-3-Hydroxyhexanoyl-[acyl-carrier-protein]:NADP+ oxidoreductase (rxn05337_c0), EC 1.1.1.100
   NADP + D-3-Hydroxyhexanoyl-[acp] <-> H+ + NADPH + 3-Oxohexanoyl-[acp]  (cytosol)
   Genes: NOEMGP_14435
   KEGG R04953; MetaNetX MNXR94952

9. (3R)-3-Hydroxybutanoyl-[acyl-carrier protein]:NADP+ oxidoreductase (rxn05339_c0), EC 1.1.1.100
   NADP + (R)-3-Hydroxybutanoyl-[acyl-carrier protein] <-> H+ + NADPH + Acetoacetyl-ACP  (cytosol)
   Genes: NOEMGP_14435
   KEGG R04533; MetaNetX MNXR94951

10. (3R)-3-Hydroxydodecanoyl-[acyl-carrier-protein]:NADP+ oxidoreductase (rxn05340_c0), EC 1.1.1.100
   NADP + D-3-Hydroxydodecanoyl-[acp] <-> H+ + NADPH + 3-oxododecanoyl-acp  (cytosol)
   Genes: NOEMGP_14435
   KEGG R04964; MetaNetX MNXR94942

11. (3R)-3-Hydroxyoctanoyl-[acyl-carrier-protein]:NADP+ oxidoreductase (rxn05341_c0), EC 1.1.1.100
   NADP + (R)-3-Hydroxyoctanoyl-[acyl-carrier protein] <-> H+ + NADPH + 3-oxooctanoyl-acp  (cytosol)
   Genes: NOEMGP_14435
   KEGG R04536; MetaNetX MNXR94953

12. (3R)-3-Hydroxytetradecanoyl-[acyl-carrier-protein]:NADP+ oxidoreductase (rxn05342_c0), EC 1.1.1.100
   NADP + HMA <-> H+ + NADPH + 3-oxotetradecanoyl-acp  (cytosol)
   Genes: NOEMGP_14435
   KEGG R04566; MetaNetX MNXR94944

13. Octanoyl-[acyl-carrier protein]:malonyl-[acyl-carrier-protein] C-acyltransferase (decarboxylating) (rxn05343_c0), EC 2.3.1.179, 2.3.1.41
   H+ + Octanoyl-ACP + Malonyl-acyl-carrierprotein- -> CO2 + 3-oxodecanoyl-acp + ACP  (cytosol)
   Genes: NOEMGP_14415 or NOEMGP_14440
   KEGG R04960; MetaNetX MNXR109251

14. (3R)-3-Hydroxydecanoyl-[acyl-carrier-protein]:NADP+ oxidoreductase (rxn05338_c0), EC 1.1.1.100
   H+ + NADPH + 3-oxodecanoyl-acp -> NADP + (R)-3-Hydroxydecanoyl-[acyl-carrier protein]  (cytosol)
   Genes: NOEMGP_14435
   KEGG R04534; MetaNetX MNXR94941

15. Tetradecanoyl-[acyl-carrier protein]:malonyl-[acyl-carrier-protein] C-acyltransferase (decarboxylating) (rxn05344_c0), EC 2.3.1.179, 2.3.1.41
   H+ + Malonyl-acyl-carrierprotein- + Myristoyl-ACP -> CO2 + 3-oxohexadecanoyl-acp + ACP  (cytosol)
   Genes: NOEMGP_14415 or NOEMGP_14440
   KEGG R04968; MetaNetX MNXR109257

16. dodecanoyl-[acyl-carrier-protein]:malonyl-[acyl-carrier-protein] C-acyltransferase (decarboxylating) (rxn05345_c0), EC 2.3.1.179, 2.3.1.41
   H+ + Malonyl-acyl-carrierprotein- + Dodecanoyl-ACP -> CO2 + 3-oxotetradecanoyl-acp + ACP  (cytosol)
   Genes: NOEMGP_14415 or NOEMGP_14440
   KEGG R04726; MetaNetX MNXR109082

17. butyryl-[acyl-carrier protein]:malonyl-[acyl-carrier-protein] C-acyltransferase (decarboxylating) (rxn05346_c0), EC 2.3.1.179, 2.3.1.41
   H+ + Malonyl-acyl-carrierprotein- + Butyryl-ACP -> CO2 + 3-Oxohexanoyl-[acp] + ACP  (cytosol)
   Genes: NOEMGP_14415 or NOEMGP_14440
   KEGG R04952; MetaNetX MNXR109245

18. Acyl-[acyl-carrier-protein]:malonyl-[acyl-carrier-protein] C-acyltransferase (decarboxylating) (rxn05347_c0), EC 2.3.1.179, 2.3.1.41
   H+ + Malonyl-acyl-carrierprotein- + Acetyl-ACP -> CO2 + Acetoacetyl-ACP + ACP  (cytosol)
   Genes: NOEMGP_14415 or NOEMGP_14440
   KEGG R04355; MetaNetX MNXR100912

19. Decanoyl-[acyl-carrier protein]:malonyl-[acyl-carrier-protein] C-acyltransferase (decarboxylating) (rxn05348_c0), EC 2.3.1.179, 2.3.1.41
   H+ + Malonyl-acyl-carrierprotein- + Decanoyl-ACP -> CO2 + 3-oxododecanoyl-acp + ACP  (cytosol)
   Genes: NOEMGP_14415 or NOEMGP_14440
   KEGG R04963; MetaNetX MNXR109254

20. hexanoyl-[acyl-carrier protein]:malonyl-[acyl-carrier-protein] C-acyltransferase (decarboxylating) (rxn05350_c0), EC 2.3.1.179, 2.3.1.41
   H+ + Malonyl-acyl-carrierprotein- + Hexanoyl-ACP -> CO2 + 3-oxooctanoyl-acp + ACP  (cytosol)
   Genes: NOEMGP_14415 or NOEMGP_14440
   KEGG R04957; MetaNetX MNXR109248

21. 3-oxoacyl-[acyl-carrier-protein] reductase (n-C12:1) (rxn07987_c0), EC 1.1.1.100
   H+ + NADPH + 3-oxo-cis-dodec-5-enoyl-[acyl-carrier protein] <-> NADP + (R)-3-hydroxy-cis-dodec-5-enoyl-[acyl-carrier protein]  (cytosol)
   Genes: NOEMGP_14435

22. 3-oxoacyl-[acyl-carrier-protein] reductase (n-C14:1) (rxn07989_c0), EC 1.1.1.100
   H+ + NADPH + 3-oxo-cis-myristol-7-eoyl-[acyl-carrier protein] <-> NADP + (R)-3-hydroxy-cis-myristol-7-eoyl-[acyl-carrier protein]  (cytosol)
   Genes: NOEMGP_14435

23. 3-oxoacyl-[acyl-carrier-protein] reductase (n-C16:1) (rxn07991_c0), EC 1.1.1.100
   H+ + NADPH + 3-oxo-cis-palm-9-eoyl-[acyl-carrier protein] <-> NADP + (R)-3-hydroxy-cis-palm-9-eoyl-[acyl-carrier protein]  (cytosol)
   Genes: NOEMGP_14435

24. 3-oxoacyl-[acyl-carrier-protein] reductase (n-C18:0) (rxn07992_c0), EC 1.1.1.100
   H+ + NADPH + 3-Oxooctadecanoyl-[acyl-carrier protein] <-> NADP + R-3-Hydroxyoctadecanoyl-acyl-carrierprotein-  (cytosol)
   Genes: NOEMGP_14435

25. 3-oxoacyl-[acyl-carrier-protein] reductase (n-C18:1) (rxn07993_c0), EC 1.1.1.100
   H+ + NADPH + 3-oxo-cis-vacc-11-enoyl-[acyl-carrier protein] <-> NADP + (R)-3-hydroxy-cis-vacc-11-enoyl-[acyl-carrier protein]  (cytosol)
   Genes: NOEMGP_14435

Genes: NOEMGP_12645, NOEMGP_03850, NOEMGP_05915, NOEMGP_14435, NOEMGP_14415, NOEMGP_14440